2026.10 (emmamglass/ProbioticsAndWomensHealth): Histidine metabolism
Organism: Thermoactinomyces vulgaris
16 reactions and 16 genes.
The model file names no subsystems; reactions are grouped by the subsystem or pathway that their identifiers have in BiGG, VMH, KEGG or MetaCyc, so a group may be only a fragment of its pathway.
The model names genes by KEGG entries, such as tvu:AB849_007025. These are probably homologs, not this organism's own genes.

reaction | equation | compartment | EC | gene rule | PMID
4-imidazolone-5-propanoate amidohydrolase | 4-Imidazolone-5-propanoate + H2O -> N-Formimino-L-glutamate | cytosol | 3.5.2.7 | tvu:AB849_007025 | -
Phosphoribosyladenosine Triphosphate:Pyrophosphate Phosphoribosyltransferase | ATP + PRPP -> PPi + H+ + Phosphoribosyl-ATP | cytosol | 2.4.2.17 | tvu:AB849_005905 or tvu:AB849_005900 | -
Phosphoribosyl-Atp Pyrophosphatase | Phosphoribosyl-ATP + H2O -> Phosphoribosyl-AMP + PPi + 2 H+ | cytosol | 3.6.1.31 | tvu:AB849_005935 | -
1-(5-phospho-D-ribosyl)-AMP 1,6-hydrolase | H2O + Phosphoribosyl-AMP <-> phosphoribosylformiminoaicar-phosphate | cytosol | 3.5.4.19 | tvu:AB849_005935 | -
1-(5-Phosphoribosyl)-5-[(5-Phosphoribosylamino)Methylideneamino]Imidazole-4-Carboxamide Ketol-Isomerase | phosphoribosylformiminoaicar-phosphate <-> phosphoribulosylformimino-AICAR-phosphate | cytosol | 5.3.1.16 | tvu:AB849_005925 | -
GLUTAMIDOTRANS-RXN | L-Glutamine + phosphoribulosylformimino-AICAR-phosphate -> D-erythro-imidazol-glycerol-phosphate + AICAR + L-Glutamate + H+ | cytosol | 2.4.2.-, 4.1.3.-, 4.3.2.10 | tvu:AB849_005920 or tvu:AB849_005930 | -
N-Formimino-L-glutamate formiminohydrolase | Formamide + L-Glutamate -> N-Formimino-L-glutamate + H2O | cytosol | 3.5.3.8 | tvu:AB849_007030 | -
5-Amino-2-oxopentanoate:2-oxoglutarate aminotransferase | L-Glutamate + imidazole acetol-phosphate <-> L-histidinol-phosphate + 2-Oxoglutarate | cytosol | 2.6.1.9 | tvu:AB849_011915 | -
HISTIDPHOS-RXN | H2O + L-histidinol-phosphate -> Phosphate + L-Histidinol | cytosol | 3.1.3.15 | ttz:FHG85_12930 | -
Histidinol dehydrogenase | L-Histidinol + NAD <-> NADH + H+ + L-Histidinal | cytosol | 1.1.1.23 | tvu:AB849_005910 | -
Histidinal dehydrogenase | L-Histidinal + H2O + NAD <-> L-Histidine + NADH + 2 H+ | cytosol | 1.1.1.23 | tvu:AB849_005910 | -
L-Histidine Ammonia-Lyase (Urocanate-Forming) | L-Histidine -> Urocanate + NH3 | cytosol | 4.3.1.3 | tvu:AB849_012660 | -
4,5-Dihydro-4-oxo-5-imidazolepropanoate hydro-lyase | 4-Imidazolone-5-propanoate <-> Urocanate + H2O | cytosol | 4.2.1.49 | tvu:AB849_007020 | -
D-erythro-1-(Imidazol-4-yl)glycerol 3-phosphate hydro-lyase | D-erythro-imidazol-glycerol-phosphate -> imidazole acetol-phosphate + H2O | cytosol | 4.2.1.19 | tvu:AB849_005915 | -
Imidazole acetaldehyde:NAD+ oxidoreductase | Imidazole acetaldehyde + H2O + NAD <-> 4-Imidazoleacetate + NADH + 2 H+ | cytosol | 1.2.1.3 | tvu:AB849_008150 | -
N-Methylhistamine:Oxygen Oxidoreductase (Deaminating) (Copper-Containing) | 3-Methylhistamine + H2O + O2 -> Methylimidazoleacetaldehyde + NH3 + H2O2 | cytosol | 1.4.3.4 | tvu:AB849_001750 | -